AGORA2 Staphylococcus aureus M1544: Lysine metabolism
Organism: Staphylococcus aureus M1544
8 reactions and 8 genes.

reaction | equation | compartment | EC | gene rule | PMID
4HTHDS: 4-hydroxy-tetrahydrodipicolinate synthase | L-Aspartate 4-semialdehyde + Pyruvate <-> 4-hydroxy-tetrahydrodipicolinate + H2O + H+ | cytosol | - | 1158502.3.1378.peg | -
4HTHDR: 4-hydroxy-tetrahydrodipicolinate reductase | 4-hydroxy-tetrahydrodipicolinate + H+ + NADH <-> H2O + NAD+ + 2,3,4,5-Tetrahydrodipicolinate | cytosol | - | 1158502.3.1379.peg | -
26DAPLLATi: L,L-diaminopimelate aminotransferase (irreversible) | L-glutamate + H2O + H+ + 2,3,4,5-Tetrahydrodipicolinate -> LL-2,6-Diaminoheptanedioate + 2-Oxoglutarate | cytosol | - | 1158502.3.1380.peg | -
DAPE: diaminopimelate epimerase | LL-2,6-Diaminoheptanedioate <-> meso-2,6-Diaminoheptanedioate | cytosol | 5.1.1.7 | UEK_RS13815 | -
DAPDC: diaminopimelate decarboxylase | meso-2,6-Diaminoheptanedioate + H+ -> CO2 + L-lysine | cytosol | 4.1.1.20 | 1158502.3.1662_21.peg | -
LYSDC: lysine decarboxylase | H+ + L-lysine -> 1,5-Diaminopentane + CO2 | cytosol | 4.1.1.18 | UEK_RS08590 | -
ACEDIPIT: Acetyl-L,L-diaminopimelate aminotransferase | 2-Oxoglutarate + N6-Acetyl-LL-2,6-diaminoheptanedioate <-> N Acetyl L 2 amino 6 oxopimelate + L-glutamate | cytosol | 2.6.1.- | 1158502.3.1381.peg | -
DAPDAi: N-acetyl-L,L-diaminopimelate deacetylase irreversible | H2O + N6-Acetyl-LL-2,6-diaminoheptanedioate -> LL-2,6-Diaminoheptanedioate + Acetate | cytosol | - | 1158502.3.1382_18.peg | -